Transport, extracellular in an organism or community that the file does not name
Subsystem of NP_bin_55_pep (JianfengLiu1/Biohydrogen_GEMs_iMeta), a genome-scale metabolic model of an organism or community that the file does not name. It holds 22 reactions and 12 genes.
The model file names no subsystems; reactions are grouped by the subsystem or pathway that their identifiers have in BiGG, VMH, KEGG or MetaCyc, so a group may be only a fragment of its pathway.

reaction | equation | compartment | EC | gene rule | PMID
ACALDt: Acetaldehyde reversible transport | Acetaldehyde [extracellular space] ⇌ Acetaldehyde [cytosol] | several | - | none (spontaneous) | -
AKGt2r: 2 oxoglutarate reversible transport via symport | 2-Oxoglutarate [extracellular space] + H+ [extracellular space] → 2-Oxoglutarate [cytosol] + H+ [cytosol] | several | - | NP_bin_55_GM001061 | -
ALAt4: Alanine-Sodium symporter | L-Alanine [extracellular space] + Sodium [extracellular space] → L-Alanine [cytosol] + Sodium [cytosol] | several | - | NP_bin_55_GM001162 | -
BZt: Benzoate transport (diffusion) | Benzoate [extracellular space] ⇌ Benzoate [cytosol] | several | - | none (spontaneous) | -
CO2t: CO2 transporter via diffusion | CO2 [extracellular space] ⇌ CO2 [cytosol] | several | - | none (spontaneous) | -
D_LACt2: D lactate transport via proton symport | H+ [extracellular space] + D-Lactate [extracellular space] → H+ [cytosol] + D-Lactate [cytosol] | several | - | - | -
FE2t: Iron  II  transport | Fe2+ [extracellular space] → Fe2+ [cytosol] | several | - | NP_bin_55_GM000398 or NP_bin_55_GM000473 | -
FORGLUt: Transport of N-Formimidoyl-L-Glutamate | N-Formimidoyl-L-glutamate [cytosol] ⇌ N-Formimidoyl-L-glutamate [extracellular space] | several | - | - | -
GAM6Pt: D glucosamine 6 phosphate reversible uniport | D-Glucosamine 6-phosphate [extracellular space] ⇌ D-Glucosamine 6-phosphate [cytosol] | several | - | - | -
GLCt2: D-glucose transport in via proton symport | D-Glucose [extracellular space] + H+ [extracellular space] → D-Glucose [cytosol] + H+ [cytosol] | several | - | NP_bin_55_GM000815 | -
GLYCLTt: Glycolate transport via diffusion | Glycolate [extracellular space] ⇌ Glycolate [cytosol] | several | - | - | -
GLYCt: Glycerol transport via channel | Glycerol [cytosol] ⇌ Glycerol [extracellular space] | several | - | NP_bin_55_GM000920 | -
GLYt4: Glycine transport via sodium symport | Glycine [extracellular space] + Sodium [extracellular space] → Glycine [cytosol] + Sodium [cytosol] | several | - | NP_bin_55_GM001162 | -
GUAt: Guanine transport | Guanine [extracellular space] ⇌ Guanine [cytosol] | several | - | NP_bin_55_GM000999 | -
H2Ot: H2O transport via diffusion | H2O [extracellular space] ⇌ H2O [cytosol] | several | - | none (spontaneous) | -
Kt2r: Potassium reversible transport  via proton symport | H+ [extracellular space] + Potassium [extracellular space] → H+ [cytosol] + Potassium [cytosol] | several | - | NP_bin_55_GM000215 or NP_bin_55_GM000313 or (NP_bin_55_GM000215 and NP_bin_55_GM000313) | -
NAt3_1: Sodium proton antiporter  HNA is 11 | H+ [extracellular space] + Sodium [cytosol] → H+ [cytosol] + Sodium [extracellular space] | several | - | NP_bin_55_GM001171 | -
PIt2r: Phosphate reversible transport via symport | H+ [extracellular space] + Phosphate [extracellular space] → H+ [cytosol] + Phosphate [cytosol] | several | - | NP_bin_55_GM000856 or NP_bin_55_GM001066 | -
PTRCORNt7: Putrescine/ornithine antiporter | Ornithine [cytosol] + Putrescine [extracellular space] ⇌ Ornithine [extracellular space] + Putrescine [cytosol] | several | - | - | -
THYMt: Thymine reversible transport via facilated diffusion | Thymine [extracellular space] ⇌ Thymine [cytosol] | several | - | NP_bin_55_GM000999 | -
URAt: Uracil transport via facilated diffusion | Uracil [extracellular space] ⇌ Uracil [cytosol] | several | - | NP_bin_55_GM000999 | -
CA2t: Calcium (Ca+2) transport via diffusion (extracellular to periplasm) | Calcium [extracellular space] ⇌ Calcium [cytosol] | several | 3.6.3.8 | - | -

Genes: NP_bin_55_GM001061, NP_bin_55_GM001162, NP_bin_55_GM000398, NP_bin_55_GM000473, NP_bin_55_GM000815, NP_bin_55_GM000920, NP_bin_55_GM000999, NP_bin_55_GM000215, NP_bin_55_GM000313, NP_bin_55_GM001171, NP_bin_55_GM000856, NP_bin_55_GM001066